One subsystem of Generic genome-scale metabolic model of Homo sapiens (QuantitativeBiology/ai-hackathon-humangem), a genome-scale metabolic model of Homo sapiens: 42 reactions and 50 genes.

1. Glycine Hydroxymethyltransferase, Mitochondrial, EC 2.1.2.1
   3-hydroxy-N6,N6,N6-trimethyl-L-lysine + H+ → 4-trimethylammoniobutanal + glycine  (mitochondria)
   Genes: SHMT2
   Evidence: PMID 627563

2. L-2-aminoadipate:2-oxoglutarate aminotransferase, EC 2.6.1.39
   2-oxoadipate + glutamate ⇌ AKG + L-2-aminoadipate  (cytosol)
   Genes: AADAT
   Evidence: PMID 8087205

3. trimethyllysine hydroxylase, epsilon (AKG), EC 1.14.11.8
   AKG + N6,N6,N6-trimethyl-L-lysine + O2 → 3-hydroxy-N6,N6,N6-trimethyl-L-lysine + CO2 + succinate  (cytosol)
   Genes: TMLHE

4. serine hydroxymethyltransferase (3-hydroxy-N6,N6,N6-trimethyl-L-lysine), EC 2.1.2.1
   3-hydroxy-N6,N6,N6-trimethyl-L-lysine + H+ → 4-trimethylammoniobutanal + glycine  (cytosol)
   Genes: SHMT1

5. 4-Trimethylammoniobutanal:NAD+ 1-oxidoreductase, EC 1.2.1.47
   4-trimethylammoniobutanal + H2O + NAD+ → gamma-butyrobetaine + 2 H+ + NADH  (cytosol)
   Genes: ALDH9A1

6. gamma-butyrobetaine hydroxylase (AKG), EC 1.14.11.1
   AKG + gamma-butyrobetaine + O2 → CO2 + L-carnitine + succinate  (cytosol)
   Genes: BBOX1

7. [procollagen]-L-lysine,2-oxoglutarate:oxygen oxidoreductase (5-hydroxylating), EC 1.14.11.4
   [protein]-L-lysine + AKG + O2 → CO2 + procollagen-5-hydroxy-L-lysine + succinate  (cytosol)
   Genes: PLOD1 or PLOD3 or PLOD2

8. UDP-alpha-D-galactose:procollagen-5-hydroxy-L-lysine D-galactosyltransferase, EC 2.4.1.50
   procollagen-5-hydroxy-L-lysine + UDP-galactose → 5-(D-galactosyloxy)-L-lysine-procollagen + H+ + UDP  (cytosol)
   Genes: PLOD3 or COLGALT1 or COLGALT2

9. UDPglucose:5-(D-galactosyloxy)-L-lysine-procollagen D-glucosyltransferase, EC 2.4.1.66
   5-(D-galactosyloxy)-L-lysine-procollagen + UDP-glucose → 1,2-D-glucosyl-5-D-(galactosyloxy)-L-lysine-procollagen + H+ + UDP  (cytosol)
   Genes: PLOD3

10. (S)-2-amino-6-oxohexanoate hydro-lyase (spontaneous), EC 1.14.17.1
   1-piperideine-6-carboxylate + H+ + H2O ⇌ 2-aminoadipate 6-semialdehyde  (cytosol)
   Evidence: PMID 3443096, 3443096, 7759508, 7759508, 9763470, 3443096, 7759508, 3443096, 9763470, 7759508, 3443096, 9763470, 7759508, 9763470, 3443096, 9763470, 7759508, 3443096, 3443096, 9763470, 7759508, 9763470, 7759508, 3443096, 9763470, 7759508, 3443096, 9763470, 7759508, 9763470

11. L-2-aminoadipate-6-semialdehyde:NAD+ 6-oxidoreductase, EC 1.2.1.31
   2-aminoadipate 6-semialdehyde + H2O + NAD+ → 2 H+ + L-2-aminoadipate + NADH  (cytosol)
   Genes: ALDH7A1
   Evidence: PMID 2160277

12. L-lysine:oxygen 2-oxidoreductase (deaminating)
   FAD + H2O + lysine → 6-amino-2-oxohexanoate + FADH2 + H+ + NH3  (peroxisome)

13. 6-amino-2-oxohexanoate to delta1-piperideine-2-carboxylate conversion
   6-amino-2-oxohexanoate → delta1-piperideine-2-carboxylate + H2O  (peroxisome)

14. L-pipecolate:NAD+ 2-oxidoreductase
   delta1-piperideine-2-carboxylate + H+ + NADH → L-pipecolate + NAD+  (peroxisome)

15. L-Pipecolate:oxygen 1,6-oxidoreductase, EC 1.5.3.1, 1.5.3.7
   FAD + L-pipecolate → 1-piperideine-6-carboxylate + FADH2 + H+  (peroxisome)
   Genes: PIPOX

16. [histone H3]-lysine(4) N-trimethyltransferase ([protein]-L-lysine), EC 2.1.1.354
   [protein]-L-lysine + SAM → H+ + histone-N6-methyl-L-lysine + SAH  (nucleus)
   Genes: (KMT2C and KMT2B) or (KMT2C and KMT2D) or SETD1A or SUV39H1 or DOT1L or EZH2 or EZH1 or NSD2 or KMT5B or ASH1L or KMT2A or KMT5C or SETDB2 or SETD1B or SETDB1 or SETD7 or NSD3 or SUV39H2 or NSD1 or SETMAR or EHMT1 or SETD2 or KMT5A or EHMT2

17. S-Adenosyl-L-methionine:histone-L-lysine N6-methyltransferase, EC 2.1.1.354
   H+ + histone-N6-methyl-L-lysine + SAH ⇌ histone-L-lysine + SAM  (nucleus)
   Genes: (KMT2C and KMT2B) or (KMT2C and KMT2D) or SETD1A or SUV39H1 or DOT1L or EZH2 or EZH1 or NSD2 or KMT5B or ASH1L or KMT2A or KMT5C or SETDB2 or SETD1B or SETDB1 or SETD7 or NSD3 or SUV39H2 or NSD1 or SETMAR or EHMT1 or SETD2 or KMT5A or SMYD3 or EHMT2

18. [histone H3]-lysine(4) N-trimethyltransferase (histone-N6-methyl-L-lysine), EC 2.1.1.354
   histone-N6-methyl-L-lysine + SAM → [protein]-N6,N6-dimethyl-L-lysine + H+ + SAH  (nucleus)
   Genes: (KMT2C and KMT2B) or (KMT2C and KMT2D) or SETD1A or SUV39H1 or DOT1L or EZH2 or EZH1 or NSD2 or KMT5B or ASH1L or KMT2A or KMT5C or SETDB2 or SETD1B or SETDB1 or SETD7 or NSD3 or SUV39H2 or NSD1 or SETMAR or EHMT1 or SETD2 or KMT5A or EHMT2

19. S-adenosyl-L-methionine:cytochrome-c-L-lysine N6-methyltransferase, EC 2.1.1.354
   [protein]-N6,N6-dimethyl-L-lysine + SAM → [protein]-N6,N6,N6-trimethyl-L-lysine + H+ + SAH  (nucleus)
   Genes: (KMT2C and KMT2B) or (KMT2C and KMT2D) or SETD1A or SUV39H1 or DOT1L or EZH2 or EZH1 or NSD2 or KMT5B or ASH1L or KMT2A or KMT5C or SETDB2 or SETD1B or SETDB1 or SETD7 or NSD3 or SUV39H2 or NSD1 or SETMAR or EHMT1 or SETD2 or KMT5A or EHMT2

20. signal peptidase I ([protein]-N6,N6,N6-trimethyl-L-lysine), EC 3.4.21.89, 3.4.-.-
   [protein]-N6,N6,N6-trimethyl-L-lysine + H2O → [protein] + H+ + N6,N6,N6-trimethyl-L-lysine  (endoplasmic reticulum)
   Genes: SPCS1 and SPCS2 and SPCS3 and SEC11A and SEC11C

21. Hydroxylation of 2-Oxoadipate, EC 1.1.1.172
   2-oxoadipate + H+ + NADH ⇌ NAD+ + 2-hydroxyadipic acid  (cytosol)
   Evidence: PMID 21962087

22. Hydrolysis of Acetyl-Lysine, EC 3.5.1.17
   H2O + Acetyl-L-Lysine ⇌ acetate + lysine  (cytosol)
   Evidence: PMID 21962087

23. [protein] to [protein]-L-lysine conversion
   [protein] + lysine → [protein]-L-lysine + H2O  (cytosol)

24. [histone H3]-lysine(4) N-trimethyltransferase ([protein]-L-lysine), EC 2.1.1.354
   [protein]-L-lysine + SAM → [protein]-N6-methyl-L-lysine + H+ + SAH  (cytosol)
   Genes: (KMT2C and KMT2B) or (KMT2C and KMT2D) or SETD1A or SUV39H1 or DOT1L or NSD2 or KMT5B or ASH1L or KMT2A or KMT5C or SETDB2 or SETD1B or SETDB1 or SETD7 or NSD3 or SUV39H2 or NSD1 or SETMAR or EHMT1 or SETD2 or KMT5A or SMYD3 or EHMT2

25. S-adenosyl-L-methionine:cytochrome-c-L-lysine N6-methyltransferase, EC 2.1.1.354
   [protein]-N6-methyl-L-lysine + SAM → [protein]-N6,N6-dimethyl-L-lysine + H+ + SAH  (cytosol)
   Genes: (KMT2C and KMT2B) or (KMT2C and KMT2D) or SETD1A or SUV39H1 or DOT1L or NSD2 or KMT5B or ASH1L or KMT2A or KMT5C or SETDB2 or SETD1B or SETDB1 or SETD7 or NSD3 or SUV39H2 or NSD1 or SETMAR or EHMT1 or SETD2 or KMT5A or SMYD3 or EHMT2

26. S-adenosyl-L-methionine:cytochrome-c-L-lysine N6-methyltransferase, EC 2.1.1.354
   [protein]-N6,N6-dimethyl-L-lysine + SAM → [protein]-N6,N6,N6-trimethyl-L-lysine + H+ + SAH  (cytosol)
   Genes: (KMT2C and KMT2B) or (KMT2C and KMT2D) or SETD1A or SUV39H1 or DOT1L or NSD2 or KMT5B or ASH1L or KMT2A or KMT5C or SETDB2 or SETD1B or SETDB1 or SETD7 or NSD3 or SUV39H2 or NSD1 or SETMAR or EHMT1 or SETD2 or KMT5A or SMYD3 or EHMT2

27. signal peptidase I ([protein]-N6,N6,N6-trimethyl-L-lysine), EC 3.4.21.89, 3.4.-.-
   [protein]-N6,N6,N6-trimethyl-L-lysine + H2O → [protein] + H+ + N6,N6,N6-trimethyl-L-lysine  (cytosol)
   Genes: SPCS1 and SPCS2 and SPCS3 and SEC11A and SEC11C

28. Formation of Homocitrulline, EC 2.1.3.8
   carbamoyl-phosphate + lysine ⇌ H+ + Pi + Homocitrulline  (cytosol)
   Evidence: PMID 21962087

29. Acetylation of Lysine
   acetyl-CoA + lysine → CoA + H+ + Acetyl-L-Lysine  (mitochondria)
   Evidence: PMID 21962087

30. N6-(L-1,3-Dicarboxypropyl)-L-lysine:NADP+ oxidoreductase (L-lysine-forming), EC 1.5.1.8
   AKG + H+ + lysine + NADPH → H2O + NADP+ + saccharopine  (mitochondria)
   Genes: AASS

31. N6-(L-1,3-Dicarboxypropyl)-L-lysine:NAD+ oxidoreductase, EC 1.5.1.9
   H2O + NAD+ + saccharopine → 2-aminoadipate 6-semialdehyde + glutamate + H+ + NADH  (mitochondria)
   Genes: AASS or SCCPDH
   Evidence: PMID 235294, 4774398

32. L-2-aminoadipate-6-semialdehyde:NAD+ 6-oxidoreductase, EC 1.2.1.31
   2-aminoadipate 6-semialdehyde + H2O + NAD+ → 2 H+ + L-2-aminoadipate + NADH  (mitochondria)
   Genes: ALDH7A1

33. L-2-aminoadipate:2-oxoglutarate aminotransferase, EC 2.6.1.39
   2-oxoadipate + glutamate ⇌ AKG + L-2-aminoadipate  (mitochondria)
   Genes: AADAT
   Evidence: PMID 8087205

34. N6-(L-1,3-Dicarboxypropyl)-L-lysine:NADP+ oxidoreductase, EC 1.5.1.10
   H2O + NADP+ + saccharopine → 2-aminoadipate 6-semialdehyde + glutamate + H+ + NADPH  (mitochondria)
   Genes: AASS
   Evidence: PMID 2117549

35. oxoglutarate dehydrogenase (succinyl-transferring) (lipoamide), EC 1.2.4.2
   lipoamide + 2-(4-carboxy-1-hydroxybutyl)thiamine diphosphate → S-glutaryldihydrolipoamide + thiamin-PP  (mitochondria)
   Genes: (OGDH and DLST) or (DHTKD1 and DLST)
   Evidence: PMID 28757203, 32160276

36. Glutaryl-CoA:dihydrolipoamide S-succinyltransferase, EC 2.3.1.61
   CoA + S-glutaryldihydrolipoamide → dihydrolipoamide + glutaryl-CoA  (mitochondria)
   Genes: DLST
   Evidence: PMID 9620315, 28757203, 32160276

37. glutaryl-CoA to trans-delta-2-glutaryl-CoA conversion
   FAD + glutaryl-CoA → FADH2 + trans-delta-2-glutaryl-CoA  (mitochondria)
   Evidence: PMID 16573641, 18348873, 16111821
   Note: https://www.springer.com/gp/book/9789400957800

38. AU RNA binding methylglutaconyl-CoA hydratase, EC 4.2.1.-
   H2O + trans-delta-2-glutaryl-CoA → 3-hydroxy-glutaryl-CoA  (mitochondria)
   Genes: AUH
   Evidence: PMID 16573641, 18348873, 16111821
   Note: https://www.springer.com/gp/book/9789400957800

39. Formation of 3-Hydroxy-Glutarate
   H2O + 3-hydroxy-glutaryl-CoA → CoA + H+ + 3-Hydroxy-Glutarate  (mitochondria)
   Evidence: PMID 16573641, 18348873, 16111821
   Note: https://www.springer.com/gp/book/9789400957800

40. Formation of glutaconyl-CoA
   FAD + glutaryl-CoA → FADH2 + glutaconyl-CoA  (mitochondria)
   Evidence: PMID 16573641, 18348873, 16111821, 15922108
   Note: https://www.springer.com/gp/book/9789400957800

41. Formation of Glutaconic Acid
   H2O + glutaconyl-CoA → CoA + H+ + Glutaconate  (mitochondria)
   Evidence: PMID 16573641, 18348873, 16111821, 15922108
   Note: https://www.springer.com/gp/book/9789400957800

42. 2-oxoadipate decarboxylation, EC 1.2.4.-
   2-oxoadipate + H+ + thiamin-PP → CO2 + 2-(4-carboxy-1-hydroxybutyl)thiamine diphosphate  (mitochondria)
   Genes: OGDH or DHTKD1
   Evidence: PMID 29752936

Genes: SHMT2, KMT2C, KMT2B, KMT2D, SETD1A, SUV39H1, DOT1L, EZH2, EZH1, NSD2, KMT5B, ASH1L, KMT2A, KMT5C, SETDB2, SETD1B, SETDB1, SETD7, NSD3, SUV39H2, NSD1, SETMAR, EHMT1, SETD2, KMT5A, SMYD3, EHMT2, AASS, AADAT, OGDH, DLST, DHTKD1, SCCPDH, ALDH7A1, SPCS1, SPCS2, SPCS3, SEC11A, SEC11C, TMLHE, SHMT1, ALDH9A1, BBOX1, PLOD1, PLOD3, PLOD2, COLGALT1, COLGALT2, PIPOX, AUH

Subsystem: Lysine metabolism